A KEGG organism pathway
Organism: Halomonas sp. H5 (Prokaryotes > Bacteria > other Gammaproteobacteria > Halomonas)
Genes are placed on KEGG's reference pathway by orthology. The organism may not use every step.
Only part of this genome's gene assignments is listed here.

Reactions:
3-[(3aS,4S,5R,7aS)-5-Hydroxy-7a-methyl-1-oxooctahydro-1H-inden-4-yl]-3-oxopropanoyl-CoA => Acetyl-CoA + (3aS,4S,5R,7aS)-5-Hydroxy-7a-methyl-1-oxooctahydro-1H-indene-4-carboxyl-CoA. 3-[(3aS,4S,5R,7aS)-5-Hydroxy-7a-methyl-1-oxooctahydro-1H-inden-4-yl]-3-oxopropanoyl-CoA + CoA <=> (3aS,4S,5R,7aS)-5-Hydroxy-7a-methyl-1-oxooctahydro-1H-indene-4-carboxyl-CoA + Acetyl-CoA (R13479, EC 2.3.1.16). Catalysed by acetyl-CoA acyltransferase: fadA (ACQ1W9_07620).
9-Carboxy-6-methyl-3,7-dioxononanoyl-CoA => Acetyl-CoA + 7-Carboxy-4-methyl-5-oxoheptanoyl-CoA. 9-Carboxy-6-methyl-3,7-dioxononanoyl-CoA + CoA <=> 7-Carboxy-4-methyl-5-oxoheptanoyl-CoA + Acetyl-CoA (R13483, EC 2.3.1.16). Catalysed by acetyl-CoA acyltransferase: fadA.
3,24-Dioxocholest-4-en-26-oyl-CoA => Propanoyl-CoA + 3-Oxochol-4-en-24-oyl-CoA. 3,24-Dioxocholest-4-en-26-oyl-CoA + CoA <=> 3-Oxochol-4-en-24-oyl-CoA + Propanoyl-CoA (R13467, EC 2.3.1.16). Catalysed by acetyl-CoA acyltransferase: fadA.
3,22-Dioxochol-4-en-24-oyl-CoA => Acetyl-CoA + 3-Oxopregnene-20-carboxyl-CoA. 3,22-Dioxochol-4-en-24-oyl-CoA + CoA <=> 3-Oxopregnene-20-carboxyl-CoA + Acetyl-CoA (R13471, EC 2.3.1.16). Catalysed by acetyl-CoA acyltransferase: fadA.

Name of this pathway: Steroid degradation - Halomonas sp. H5
KEGG pathway hphz00984
Class: Metabolism > Xenobiotics biodegradation and metabolism
